Transport in Ligilactobacillus salivarius
Subsystem of Lactobacillus salivarius strain KLW005 (Tjmoutinho/Lactobacillus), a genome-scale metabolic model of Ligilactobacillus salivarius. It holds 92 reactions and 61 genes.
The model file names no subsystems; reactions are grouped by the subsystem or pathway that their identifiers have in BiGG, VMH, KEGG or MetaCyc, so a group may be only a fragment of its pathway.

1. hydrogenase (ubiquinone-8: 2 protons) (rxn10118_c), EC 1.18.99.1
   2 H+ [cytosol] + H2 [cytosol] + Ubiquinone-8 [cytosol] → 2 H+ [extracellular] + Ubiquinol-8 [cytosol]
   Genes: 1624_.SBML_DOT__peg_._1505

2. L-methionine R-oxide transport via ABC system (rxn05614_c)
   H2O [cytosol] + ATP [cytosol] + L-methionine R-oxide [extracellular] → ADP [cytosol] + Phosphate [cytosol] + H+ [cytosol] + L-methionine R-oxide [cytosol]
   Genes: (1624_.SBML_DOT__peg_._1002 or 1624_.SBML_DOT__peg_._993) and (1624_.SBML_DOT__peg_._1004 or 1624_.SBML_DOT__peg_._992)

3. Lead (Pb+2) ABC transporter (rxn10344_c)
   H2O [cytosol] + ATP [cytosol] + Pb [cytosol] → ADP [cytosol] + Phosphate [cytosol] + H+ [cytosol] + Pb [extracellular]
   Genes: 1624_.SBML_DOT__peg_._704 or 1624_.SBML_DOT__peg_._972

4. glycine transport in/out via proton symport (rxn05582_c), EC 2.A.3.1.-
   Glycine [extracellular] + H+ [extracellular] ⇌ Glycine [cytosol] + H+ [cytosol]
   Genes: 1624_.SBML_DOT__peg_._663

5. oligopeptide-transporting ATPase (rxn05542_c), EC 3.6.3.23, 3.A.1.5.-
   H2O [cytosol] + ATP [cytosol] + L-alanylglycine [extracellular] → ADP [cytosol] + Phosphate [cytosol] + H+ [cytosol] + L-alanylglycine [cytosol]
   Genes: 1624_.SBML_DOT__peg_._1374 or 1624_.SBML_DOT__peg_._1376 or 1624_.SBML_DOT__peg_._1375 or (1624_.SBML_DOT__peg_._1120 or 1624_.SBML_DOT__peg_._1244 or 1624_.SBML_DOT__peg_._1378)

6. Dipeptide transport via ABC system (ala-thr) (rxn05545_c), EC 3.A.1.5.-
   H2O [cytosol] + ATP [cytosol] + ala-L-Thr-L [extracellular] → ADP [cytosol] + Phosphate [cytosol] + H+ [cytosol] + ala-L-Thr-L [cytosol]
   Genes: 1624_.SBML_DOT__peg_._1374 or 1624_.SBML_DOT__peg_._1376 or 1624_.SBML_DOT__peg_._1375 or (1624_.SBML_DOT__peg_._1120 or 1624_.SBML_DOT__peg_._1244 or 1624_.SBML_DOT__peg_._1378)

7. Dipeptide transport via ABC system (ala-glu) (rxn05541_c), EC 3.A.1.5.-
   H2O [cytosol] + ATP [cytosol] + ala-L-glu-L [extracellular] → ADP [cytosol] + Phosphate [cytosol] + H+ [cytosol] + ala-L-glu-L [cytosol]
   Genes: 1624_.SBML_DOT__peg_._1374 or 1624_.SBML_DOT__peg_._1376 or 1624_.SBML_DOT__peg_._1375 or (1624_.SBML_DOT__peg_._1120 or 1624_.SBML_DOT__peg_._1244 or 1624_.SBML_DOT__peg_._1378)

8. salicin transport via PEP:Pyr PTS (rxn05647_c)
   Phosphoenolpyruvate [cytosol] + Salicin [extracellular] ⇌ Pyruvate [cytosol] + Salicin-6P [cytosol]
   Genes: (1624_.SBML_DOT__peg_._1907 or 1624_.SBML_DOT__peg_._708) and (1624_.SBML_DOT__peg_._1907 or 1624_.SBML_DOT__peg_._708) and (1624_.SBML_DOT__peg_._1907 or 1624_.SBML_DOT__peg_._708) and 1624_.SBML_DOT__peg_._1803

9. D-glucosamine transport via PEP:Pyr PTS (rxn05569_c)
   Phosphoenolpyruvate [cytosol] + GLUM [extracellular] ⇌ Pyruvate [cytosol] + D-Glucosamine phosphate [cytosol]
   Genes: 1624_.SBML_DOT__peg_._1803

10. D-fructose transport via PEP:Pyr PTS (rxn05560_c)
   Phosphoenolpyruvate [cytosol] + D-Fructose [extracellular] ⇌ Pyruvate [cytosol] + D-fructose-1-phosphate [cytosol]
   Genes: 1624_.SBML_DOT__peg_._1803 and 1624_.SBML_DOT__peg_._976 and 1624_.SBML_DOT__peg_._976 and 1624_.SBML_DOT__peg_._976

11. mannitol transport via PEP:Pyr PTS (rxn05617_c)
   Phosphoenolpyruvate [cytosol] + D-Mannitol [extracellular] ⇌ Pyruvate [cytosol] + D-mannitol-1-phosphate [cytosol]
   Genes: 1624_.SBML_DOT__peg_._1492 and 1624_.SBML_DOT__peg_._1493 and 1624_.SBML_DOT__peg_._1493 and 1624_.SBML_DOT__peg_._1803

12. maltose transport via PEP:Pyr PTS (rxn05607_c)
   Phosphoenolpyruvate [cytosol] + Maltose [extracellular] ⇌ Pyruvate [cytosol] + maltose-6-phosphate [cytosol]
   Genes: 1624_.SBML_DOT__peg_._1803

13. sucrose transport via PEP:Pyr PTS (rxn05655_c)
   Phosphoenolpyruvate [cytosol] + Sucrose [extracellular] ⇌ Pyruvate [cytosol] + 6-Phosphosucrose [cytosol]
   Genes: 1624_.SBML_DOT__peg_._1062 and 1624_.SBML_DOT__peg_._1062 and 1624_.SBML_DOT__peg_._1803

14. Galactitol transport via PEP:Pyr PTS (rxn05567_c)
   Phosphoenolpyruvate [cytosol] + Dulcose [extracellular] ⇌ Pyruvate [cytosol] + Galactitol 1-phosphate [cytosol]
   Genes: 1624_.SBML_DOT__peg_._1803

15. N-Acetyl-D-glucosamine transport via PEP:Pyr PTS (rxn05485_c)
   Phosphoenolpyruvate [cytosol] + N-Acetyl-D-glucosamine [extracellular] ⇌ Pyruvate [cytosol] + N-Acetyl-D-glucosamine 6-phosphate [cytosol]
   Genes: 1624_.SBML_DOT__peg_._1803

16. arbutin transport via PEP:Pyr PTS (rxn05501_c)
   Phosphoenolpyruvate [cytosol] + Ursin [extracellular] ⇌ Pyruvate [cytosol] + Arbutin-6P [cytosol]
   Genes: (1624_.SBML_DOT__peg_._1907 or 1624_.SBML_DOT__peg_._708) and (1624_.SBML_DOT__peg_._1907 or 1624_.SBML_DOT__peg_._708) and (1624_.SBML_DOT__peg_._1907 or 1624_.SBML_DOT__peg_._708) and 1624_.SBML_DOT__peg_._1803

17. D-sorbitol transport via PEP:Pyr PTS (rxn10184_c)
   Phosphoenolpyruvate [cytosol] + Sorbitol [extracellular] ⇌ Pyruvate [cytosol] + Sorbitol 6-phosphate [cytosol]
   Genes: (1624_.SBML_DOT__peg_._132 or 1624_.SBML_DOT__peg_._306) and 1624_.SBML_DOT__peg_._1803 and 1624_.SBML_DOT__peg_._308

18. D-mannose transport via PEP:Pyr PTS (rxn05610_c)
   Phosphoenolpyruvate [cytosol] + D-Mannose [extracellular] ⇌ Pyruvate [cytosol] + D-mannose-6-phosphate [cytosol]
   Genes: (1624_.SBML_DOT__peg_._1037 or 1624_.SBML_DOT__peg_._1413 or 1624_.SBML_DOT__peg_._503) or ((1624_.SBML_DOT__peg_._1038 or 1624_.SBML_DOT__peg_._1414 or 1624_.SBML_DOT__peg_._504) and (1624_.SBML_DOT__peg_._1039 or 1624_.SBML_DOT__peg_._505) and (1624_.SBML_DOT__peg_._1039 or 1624_.SBML_DOT__peg_._505) and 1624_.SBML_DOT__peg_._1803)

19. D-glucose transport via PEP:Pyr PTS (rxn05226_c)
   D-Glucose [extracellular] + Phosphoenolpyruvate [cytosol] ⇌ Pyruvate [cytosol] + D-glucose-6-phosphate [cytosol]
   Genes: 1624_.SBML_DOT__peg_._1803

20. trehalose transport via PEP:Pyr PTS (rxn02005_c)
   Phosphoenolpyruvate [cytosol] + TRHL [extracellular] ⇌ Pyruvate [cytosol] + Trehalose 6-phosphate [cytosol]
   Genes: 1624_.SBML_DOT__peg_._1803 and 1624_.SBML_DOT__peg_._1868 and 1624_.SBML_DOT__peg_._1868

21. cellobiose transport via PEP:Pyr PTS (rxn05518_c)
   Phosphoenolpyruvate [cytosol] + CELB [extracellular] ⇌ Pyruvate [cytosol] + cellobiose 6-phoshate [cytosol]
   Genes: 1624_.SBML_DOT__peg_._40

22. Cadmium-translocating P-type ATPase (rxn05516_c), EC 3.6.3.3, 3.6.3.46, 3.A.3.-.-
   H2O [cytosol] + ATP [cytosol] + Cd2+ [cytosol] → ADP [cytosol] + Phosphate [cytosol] + H+ [cytosol] + Cd2+ [extracellular]
   Genes: 1624_.SBML_DOT__peg_._704 or 1624_.SBML_DOT__peg_._972

23. H2Ot5 (rxn05319_c)
   H2O [cytosol] → H2O [extracellular]

24. Na+/glutamate symport (rxn05298_c)
   L-Glutamate [extracellular] + Na+ [extracellular] ⇌ L-Glutamate [cytosol] + Na+ [cytosol]
   Genes: 1624_.SBML_DOT__peg_._135

25. glycerol-3-phosphate transport in via proton symport (rxn05578_c)
   H+ [extracellular] + Glycerol-3-phosphate [extracellular] ⇌ H+ [cytosol] + Glycerol-3-phosphate [cytosol]
   Genes: 1624_.SBML_DOT__peg_._2035

26. oligopeptide-transporting ATPase (rxn05539_c), EC 3.6.3.23, 3.A.1.5.-
   H2O [cytosol] + ATP [cytosol] + Cys-Gly [extracellular] → ADP [cytosol] + Phosphate [cytosol] + H+ [cytosol] + Cys-Gly [cytosol]
   Genes: 1624_.SBML_DOT__peg_._1374 or 1624_.SBML_DOT__peg_._1376 or 1624_.SBML_DOT__peg_._1375 or (1624_.SBML_DOT__peg_._1120 or 1624_.SBML_DOT__peg_._1244 or 1624_.SBML_DOT__peg_._1378)

27. D-gluconate transport via proton symport, reversible (rxn05571_c)
   H+ [extracellular] + GLCN [extracellular] ⇌ H+ [cytosol] + GLCN [cytosol]
   Genes: 1624_.SBML_DOT__peg_._299

28. Ammonia transport via diffusion (rxn05466_c)
   NH3 [extracellular] ⇌ NH3 [cytosol]
   Genes: 1624_.SBML_DOT__peg_._1967

29. oligopeptide-transporting ATPase (rxn05535_c), EC 3.6.3.23, 3.A.1.5.-
   H2O [cytosol] + ATP [cytosol] + Gly-Met [extracellular] → ADP [cytosol] + Phosphate [cytosol] + H+ [cytosol] + Gly-Met [cytosol]
   Genes: 1624_.SBML_DOT__peg_._1374 or 1624_.SBML_DOT__peg_._1376 or 1624_.SBML_DOT__peg_._1375 or (1624_.SBML_DOT__peg_._1120 or 1624_.SBML_DOT__peg_._1244 or 1624_.SBML_DOT__peg_._1378)

30. phosphate-transporting ATPase (rxn05145_c), EC 3.6.3.27, 3.A.1.7.-, 7.3.2.1
   H2O [cytosol] + ATP [cytosol] + Phosphate [extracellular] ⇌ ADP [cytosol] + 2 Phosphate [cytosol] + H+ [cytosol]
   Genes: (1624_.SBML_DOT__peg_._786 or 1624_.SBML_DOT__peg_._787) and 1624_.SBML_DOT__peg_._783 and 1624_.SBML_DOT__peg_._784 and 1624_.SBML_DOT__peg_._785

31. nonpolar-amino-acid-transporting ATPase (rxn05219_c), EC 3.6.3.22
   H2O [cytosol] + ATP [cytosol] + L-Methionine [extracellular] → ADP [cytosol] + Phosphate [cytosol] + L-Methionine [cytosol] + H+ [cytosol]
   Genes: (1624_.SBML_DOT__peg_._1002 or 1624_.SBML_DOT__peg_._993) and (1624_.SBML_DOT__peg_._1004 or 1624_.SBML_DOT__peg_._992)

32. cytochrome oxidase bo3 (ubiquinol-8: 2.5 protons) (rxn10113_c)
   0.5 O2 [cytosol] + 2.5 H+ [cytosol] + Ubiquinol-8 [cytosol] → H2O [cytosol] + 2.5 H+ [extracellular] + Ubiquinone-8 [cytosol]
   Genes: 1624_.SBML_DOT__peg_._1504 and 1624_.SBML_DOT__peg_._1505

33. zinc transport via ABC system (rxn05150_c), EC 3.A.1.15.-, 7.2.2.s
   H2O [cytosol] + ATP [cytosol] + Zn2+ [extracellular] → ADP [cytosol] + Phosphate [cytosol] + Zn2+ [cytosol] + H+ [cytosol]
   Genes: 1624_.SBML_DOT__peg_._170

34. oligopeptide-transporting ATPase (rxn05533_c), EC 3.6.3.23, 3.A.1.5.-
   H2O [cytosol] + ATP [cytosol] + ala-L-asp-L [extracellular] → ADP [cytosol] + Phosphate [cytosol] + H+ [cytosol] + ala-L-asp-L [cytosol]
   Genes: 1624_.SBML_DOT__peg_._1374 or 1624_.SBML_DOT__peg_._1376 or 1624_.SBML_DOT__peg_._1375 or (1624_.SBML_DOT__peg_._1120 or 1624_.SBML_DOT__peg_._1244 or 1624_.SBML_DOT__peg_._1378)

35. NADH dehydrogenase (demethylmenaquinone-8 & 2.8 protons) (rxn10124_c), EC 1.6.5.3
   NADH [cytosol] + 3.8 H+ [cytosol] + 2-Demethylmenaquinone 8 [cytosol] ⇌ NAD [cytosol] + 2.8 H+ [extracellular] + 2-Demethylmenaquinol 8 [cytosol]
   Genes: 1624_.SBML_DOT__peg_._1501

36. Gly-Phe ABC transporters (rxn12850_c), EC 3.A.1.5.-
   H2O [cytosol] + ATP [cytosol] + Gly-Phe [extracellular] → ADP [cytosol] + Phosphate [cytosol] + H+ [cytosol] + Gly-Phe [cytosol]
   Genes: 1624_.SBML_DOT__peg_._1374 or 1624_.SBML_DOT__peg_._1376 or 1624_.SBML_DOT__peg_._1375 or (1624_.SBML_DOT__peg_._1120 or 1624_.SBML_DOT__peg_._1244 or 1624_.SBML_DOT__peg_._1378)

37. D-serine transport via proton symport (rxn05649_c), EC 2.A.3.1.-
   H+ [extracellular] + D-Serine [extracellular] ⇌ H+ [cytosol] + D-Serine [cytosol]
   Genes: 1624_.SBML_DOT__peg_._663

38. SERt2 (rxn05307_c), EC 2.A.42.-.-
   L-Serine [extracellular] + H+ [extracellular] ⇌ L-Serine [cytosol] + H+ [cytosol]
   Genes: 1624_.SBML_DOT__peg_._663

39. D-methionine transport via ABC system (rxn05183_c), EC 7.4.2.j
   H2O [cytosol] + ATP [cytosol] + D-Methionine [extracellular] → ADP [cytosol] + Phosphate [cytosol] + H+ [cytosol] + D-Methionine [cytosol]
   Genes: (1624_.SBML_DOT__peg_._1002 or 1624_.SBML_DOT__peg_._993) and (1624_.SBML_DOT__peg_._1004 or 1624_.SBML_DOT__peg_._992)

40. Gly-Cys ABC transporters (rxn12848_c), EC 3.A.1.5.-
   H2O [cytosol] + ATP [cytosol] + Gly-Cys [extracellular] → ADP [cytosol] + Phosphate [cytosol] + H+ [cytosol] + Gly-Cys [cytosol]
   Genes: 1624_.SBML_DOT__peg_._1374 or 1624_.SBML_DOT__peg_._1376 or 1624_.SBML_DOT__peg_._1375 or (1624_.SBML_DOT__peg_._1120 or 1624_.SBML_DOT__peg_._1244 or 1624_.SBML_DOT__peg_._1378)

41. Xanthine ion-coupled transport (rxn05202_c), EC 2.A.40.-.-
   H+ [extracellular] + XAN [extracellular] ⇌ H+ [cytosol] + XAN [cytosol]
   Genes: 1624_.SBML_DOT__peg_._1738

42. NADH dehydrogenase (ubiquinone-8 & 3.5 protons) (rxn10122_c), EC 1.6.5.3
   NADH [cytosol] + 4.5 H+ [cytosol] + Ubiquinone-8 [cytosol] ⇌ NAD [cytosol] + 3.5 H+ [extracellular] + Ubiquinol-8 [cytosol]
   Genes: 1624_.SBML_DOT__peg_._1501

43. oligopeptide-transporting ATPase (rxn05547_c), EC 3.6.3.23, 3.A.1.5.-
   H2O [cytosol] + ATP [cytosol] + Gly-Gln [extracellular] → ADP [cytosol] + Phosphate [cytosol] + H+ [cytosol] + Gly-Gln [cytosol]
   Genes: 1624_.SBML_DOT__peg_._1374 or 1624_.SBML_DOT__peg_._1376 or 1624_.SBML_DOT__peg_._1375 or (1624_.SBML_DOT__peg_._1120 or 1624_.SBML_DOT__peg_._1244 or 1624_.SBML_DOT__peg_._1378)

44. riboflavin transport in via proton symport (rxn05645_c)
   H+ [extracellular] + Riboflavin [extracellular] ⇌ H+ [cytosol] + Riboflavin [cytosol]
   Genes: 1624_.SBML_DOT__peg_._10

45. D-alanine transport via proton symport (rxn05494_c), EC 2.A.3.1.-
   H+ [extracellular] + D-Alanine [extracellular] ⇌ H+ [cytosol] + D-Alanine [cytosol]
   Genes: 1624_.SBML_DOT__peg_._663 or 1624_.SBML_DOT__peg_._663

46. Na+/malate symporter (rxn05207_c)
   L-Malate [extracellular] + Na+ [extracellular] ⇌ L-Malate [cytosol] + Na+ [cytosol]
   Genes: 1624_.SBML_DOT__peg_._1755

47. Maltose permease MAL31 (rxn05605_c), EC 2.A.56.-.-
   H+ [extracellular] + L-Malate [extracellular] ⇌ H+ [cytosol] + L-Malate [cytosol]
   Genes: 1624_.SBML_DOT__peg_._1755

48. L-lysine reversible transport via proton symport (rxn09674_c)
   L-Lysine [extracellular] + H+ [extracellular] ⇌ L-Lysine [cytosol] + H+ [cytosol]
   Genes: 1624_.SBML_DOT__peg_._1611

49. Gly-Try ABC transporters (rxn12851_c), EC 3.A.1.5.-
   H2O [cytosol] + ATP [cytosol] + Gly-Tyr [extracellular] → ADP [cytosol] + Phosphate [cytosol] + H+ [cytosol] + Gly-Tyr [cytosol]
   Genes: 1624_.SBML_DOT__peg_._1374 or 1624_.SBML_DOT__peg_._1376 or 1624_.SBML_DOT__peg_._1375 or (1624_.SBML_DOT__peg_._1120 or 1624_.SBML_DOT__peg_._1244 or 1624_.SBML_DOT__peg_._1378)

50. ATP phosphohydrolase (ferric-ion-transporting) (rxn05195_c), EC 3.6.3.30, 7.2.2.e
   H2O [cytosol] + ATP [cytosol] + fe3 [extracellular] → ADP [cytosol] + Phosphate [cytosol] + H+ [cytosol] + fe3 [cytosol]

51. Proton sodium antiport (rxn05209_c)
   H+ [cytosol] + Na+ [extracellular] ⇌ H+ [extracellular] + Na+ [cytosol]
   Genes: 1624_.SBML_DOT__peg_._1391 or 1624_.SBML_DOT__peg_._1790 or (1624_.SBML_DOT__peg_._16 and 1624_.SBML_DOT__peg_._1790)

52. manganese transport in via proton symport (rxn05618_c), EC 2.A.55.-.-
   Mn2+ [extracellular] + H+ [extracellular] → Mn2+ [cytosol] + H+ [cytosol]
   Genes: 1624_.SBML_DOT__peg_._52

53. cobalt transport in/out via permease (no H+) (rxn10474_c)
   Co2+ [cytosol] ⇌ Co2+ [extracellular]
   Genes: 1624_.SBML_DOT__peg_._1103

54. L-methionine S-oxide transport via ABC system (rxn05613_c)
   H2O [cytosol] + ATP [cytosol] + L-Methionine S-oxide [extracellular] → ADP [cytosol] + Phosphate [cytosol] + H+ [cytosol] + L-Methionine S-oxide [cytosol]
   Genes: (1624_.SBML_DOT__peg_._1002 or 1624_.SBML_DOT__peg_._993) and (1624_.SBML_DOT__peg_._1004 or 1624_.SBML_DOT__peg_._992)

55. Transport of a-ketoglutarate, extracellular (rxn05493_c), EC 2.A.1.6.-
   2-Oxoglutarate [extracellular] + H+ [extracellular] ⇌ 2-Oxoglutarate [cytosol] + H+ [cytosol]
   Genes: 1624_.SBML_DOT__peg_._1755

56. Mercury (Hg+2) ABC transporter (rxn10343_c)
   H2O [cytosol] + ATP [cytosol] + Hg2+ [cytosol] → ADP [cytosol] + Phosphate [cytosol] + H+ [cytosol] + Hg2+ [extracellular]
   Genes: 1624_.SBML_DOT__peg_._704 or 1624_.SBML_DOT__peg_._972

57. oligopeptide-transporting ATPase (rxn05544_c), EC 3.6.3.23, 3.A.1.5.-
   H2O [cytosol] + ATP [cytosol] + Ala-Leu [extracellular] → ADP [cytosol] + Phosphate [cytosol] + H+ [cytosol] + Ala-Leu [cytosol]
   Genes: 1624_.SBML_DOT__peg_._1374 or 1624_.SBML_DOT__peg_._1376 or 1624_.SBML_DOT__peg_._1375 or (1624_.SBML_DOT__peg_._1120 or 1624_.SBML_DOT__peg_._1244 or 1624_.SBML_DOT__peg_._1378)

58. oligopeptide-transporting ATPase (rxn05537_c), EC 3.6.3.23
   H2O [cytosol] + ATP [cytosol] + gly-asp-L [extracellular] → ADP [cytosol] + Phosphate [cytosol] + H+ [cytosol] + gly-asp-L [cytosol]
   Genes: 1624_.SBML_DOT__peg_._1374 or 1624_.SBML_DOT__peg_._1376 or 1624_.SBML_DOT__peg_._1375 or (1624_.SBML_DOT__peg_._1120 or 1624_.SBML_DOT__peg_._1244 or 1624_.SBML_DOT__peg_._1378)

59. Hypoxanthine ion-coupled transport (rxn05201_c)
   H+ [extracellular] + HYXN [extracellular] ⇌ H+ [cytosol] + HYXN [cytosol]
   Genes: 1624_.SBML_DOT__peg_._1669

60. Dipeptide transport via ABC system (gly-pro-L) (rxn05538_c), EC 3.A.1.5.-
   H2O [cytosol] + ATP [cytosol] + gly-pro-L [extracellular] → ADP [cytosol] + Phosphate [cytosol] + H+ [cytosol] + gly-pro-L [cytosol]
   Genes: 1624_.SBML_DOT__peg_._1374 or 1624_.SBML_DOT__peg_._1376 or 1624_.SBML_DOT__peg_._1375 or (1624_.SBML_DOT__peg_._1120 or 1624_.SBML_DOT__peg_._1244 or 1624_.SBML_DOT__peg_._1378)

61. Gly-Leu ABC transporters (rxn12849_c), EC 3.A.1.5.-
   H2O [cytosol] + ATP [cytosol] + Gly-Leu [extracellular] → ADP [cytosol] + Phosphate [cytosol] + H+ [cytosol] + Gly-Leu [cytosol]
   Genes: 1624_.SBML_DOT__peg_._1374 or 1624_.SBML_DOT__peg_._1376 or 1624_.SBML_DOT__peg_._1375 or (1624_.SBML_DOT__peg_._1120 or 1624_.SBML_DOT__peg_._1244 or 1624_.SBML_DOT__peg_._1378)

62. Biotin ABC transporter (rxn05223_c)
   H2O [cytosol] + ATP [cytosol] + BIOT [extracellular] → ADP [cytosol] + Phosphate [cytosol] + H+ [cytosol] + BIOT [cytosol]
   Genes: 1624_.SBML_DOT__peg_._1054

63. O2 transport via diffusion (rxn05468_c)
   O2 [extracellular] ⇌ O2 [cytosol]

64. Dipeptide transport via ABC system (gly-glu) (rxn05534_c)
   H2O [cytosol] + ATP [cytosol] + gly-glu-L [extracellular] → ADP [cytosol] + Phosphate [cytosol] + H+ [cytosol] + gly-glu-L [cytosol]
   Genes: 1624_.SBML_DOT__peg_._1374 or 1624_.SBML_DOT__peg_._1376 or 1624_.SBML_DOT__peg_._1375 or (1624_.SBML_DOT__peg_._1120 or 1624_.SBML_DOT__peg_._1244 or 1624_.SBML_DOT__peg_._1378)

65. oligopeptide-transporting ATPase (rxn05540_c), EC 3.6.3.23, 3.A.1.5.-
   H2O [cytosol] + ATP [cytosol] + Ala-Gln [extracellular] → ADP [cytosol] + Phosphate [cytosol] + H+ [cytosol] + Ala-Gln [cytosol]
   Genes: 1624_.SBML_DOT__peg_._1374 or 1624_.SBML_DOT__peg_._1376 or 1624_.SBML_DOT__peg_._1375 or (1624_.SBML_DOT__peg_._1120 or 1624_.SBML_DOT__peg_._1244 or 1624_.SBML_DOT__peg_._1378)

66. Uracil permease (rxn05197_c), EC 2.A.40.-.-
   H+ [extracellular] + Uracil [extracellular] ⇌ H+ [cytosol] + Uracil [cytosol]
   Genes: 1624_.SBML_DOT__peg_._232

67. Dipeptide transport via ABC system (met-ala) (rxn05536_c), EC 3.A.1.5.-
   H2O [cytosol] + ATP [cytosol] + met-L-ala-L [extracellular] → ADP [cytosol] + Phosphate [cytosol] + H+ [cytosol] + met-L-ala-L [cytosol]
   Genes: 1624_.SBML_DOT__peg_._1374 or 1624_.SBML_DOT__peg_._1376 or 1624_.SBML_DOT__peg_._1375 or (1624_.SBML_DOT__peg_._1120 or 1624_.SBML_DOT__peg_._1244 or 1624_.SBML_DOT__peg_._1378)

68. Dipeptide transport via ABC system (gly-asn) (rxn05546_c), EC 3.A.1.5.-
   H2O [cytosol] + ATP [cytosol] + gly-asn-L [extracellular] → ADP [cytosol] + Phosphate [cytosol] + H+ [cytosol] + gly-asn-L [cytosol]
   Genes: 1624_.SBML_DOT__peg_._1374 or 1624_.SBML_DOT__peg_._1376 or 1624_.SBML_DOT__peg_._1375 or (1624_.SBML_DOT__peg_._1120 or 1624_.SBML_DOT__peg_._1244 or 1624_.SBML_DOT__peg_._1378)

69. Potassium uptake (rxn05206_c), EC 1.A.1.-.-
   K+ [extracellular] ⇌ K+ [cytosol]
   Genes: 1624_.SBML_DOT__peg_._942

70. oligopeptide-transporting ATPase (rxn05543_c), EC 3.6.3.23, 3.A.1.5.-
   H2O [cytosol] + ATP [cytosol] + Ala-His [extracellular] → ADP [cytosol] + Phosphate [cytosol] + H+ [cytosol] + Ala-His [cytosol]
   Genes: 1624_.SBML_DOT__peg_._1374 or 1624_.SBML_DOT__peg_._1376 or 1624_.SBML_DOT__peg_._1375 or (1624_.SBML_DOT__peg_._1120 or 1624_.SBML_DOT__peg_._1244 or 1624_.SBML_DOT__peg_._1378)

71. CO2 transporter via diffusion (rxn05467_c)
   CO2 [extracellular] ⇌ CO2 [cytosol]

72. calcium transport in/out via proton antiporter (rxn05514_c), EC 2.A.19.-.-
   Ca2+ [extracellular] + H+ [cytosol] → Ca2+ [cytosol] + H+ [extracellular]

73. Menaquinone transport (rxn12664_c)
   Menaquinone 7 [extracellular] → Menaquinone 7 [cytosol]

74. chlorideion transport out via diffusion (rxn10473_c)
   Cl- [extracellular] → Cl- [cytosol]

75. L-tryptophan transport in via proton symport (rxn05663_c), EC 2.A.3.1.-
   L-Tryptophan [extracellular] + H+ [extracellular] → L-Tryptophan [cytosol] + H+ [cytosol]

76. Heme transport via ABC system (rxn05148_c)
   H2O [cytosol] + ATP [cytosol] + Heme [extracellular] → ADP [cytosol] + Phosphate [cytosol] + Heme [cytosol] + H+ [cytosol]

77. folate transport via proton simport (rxn05255_c)
   H+ [extracellular] + Folate [extracellular] → H+ [cytosol] + Folate [cytosol]

78. Pantothenate sodium symporter (rxn10180_c)
   PAN [extracellular] + Na+ [extracellular] → PAN [cytosol] + Na+ [cytosol]

79. NMN permease (rxn10181_c)
   Nicotinamide ribonucleotide [extracellular] → Nicotinamide ribonucleotide [cytosol]

80. Branched chain amino acid:H+ symporter (Isoleucine) (rxn05244_c)
   H+ [extracellular] + L-Isoleucine [extracellular] → H+ [cytosol] + L-Isoleucine [cytosol]

81. Thiamine transporter (rxn09657_c)
   H+ [extracellular] + Thiamin [extracellular] → H+ [cytosol] + Thiamin [cytosol]

82. Octadecanoate transport via proton symport (rxn10161_c)
   H+ [extracellular] + ocdca [extracellular] → H+ [cytosol] + ocdca [cytosol]

83. sulfate transport in via proton symport (rxn05651_c), EC 2.A.53.-.-
   Sulfate [extracellular] + H+ [extracellular] → Sulfate [cytosol] + H+ [cytosol]

84. spermidine transport via ABC system (rxn05175_c), EC 3.6.3.31
   H2O [cytosol] + ATP [cytosol] + Spermidine [extracellular] → ADP [cytosol] + Phosphate [cytosol] + H+ [cytosol] + Spermidine [cytosol]

85. L-valine transport in via proton symport (rxn05669_c)
   H+ [extracellular] + L-Valine [extracellular] → H+ [cytosol] + L-Valine [cytosol]

86. ATP-dependent permease AUS1 (rxn12860_c)
   Lanosterol [extracellular] → Lanosterol [cytosol]

87. Copper transport via ABC system (rxn10481_c)
   H2O [cytosol] + ATP [cytosol] + Cu2+ [extracellular] → ADP [cytosol] + Phosphate [cytosol] + Cu2+ [cytosol] + H+ [cytosol]
   Genes: 1624_.SBML_DOT__peg_._1383 or 1624_.SBML_DOT__peg_._256 or 1624_.SBML_DOT__peg_._704 or 1624_.SBML_DOT__peg_._972

88. Copper-transporting ATPase (rxn05528_c), EC 3.6.3.-, 3.6.3.4, 3.A.3.-.-
   H2O [cytosol] + ATP [cytosol] + Cu2+ [cytosol] → ADP [cytosol] + Phosphate [cytosol] + Cu2+ [extracellular] + H+ [cytosol]
   Genes: 1624_.SBML_DOT__peg_._1383 or 1624_.SBML_DOT__peg_._256 or 1624_.SBML_DOT__peg_._704 or 1624_.SBML_DOT__peg_._972

89. NADH dehydrogenase (menaquinone-8 & 2 protons) (rxn10123_c), EC 1.6.5.3
   NADH [cytosol] + 3 H+ [cytosol] + Menaquinone 8 [cytosol] → NAD [cytosol] + 2 H+ [extracellular] + Menaquinol 8 [cytosol]
   Genes: 1624_.SBML_DOT__peg_._1501

90. cytochrome oxidase bd (menaquinol-8: 2 protons) (rxn10806_c)
   0.5 O2 [cytosol] + 2 H+ [cytosol] + Menaquinol 8 [cytosol] → H2O [cytosol] + 2 H+ [extracellular] + Menaquinone 8 [cytosol]
   Genes: 1624_.SBML_DOT__peg_._1505 or 1624_.SBML_DOT__peg_._1504

91. Mg2+-importing ATPase (rxn10571_c), EC 3.6.3.2, 7.2.2.m
   H2O [cytosol] + ATP [cytosol] + Mg [extracellular] → ADP [cytosol] + Phosphate [cytosol] + H+ [cytosol] + Mg [cytosol]

92. magnesium transport in/out via permease (no H+) (rxn05616_c), EC 1.A.35.-.-
   Mg [cytosol] ⇌ Mg [extracellular]
   Genes: 1624_.SBML_DOT__peg_._1103